One subsystem of Gut microbiome atlas model msp_0169, a genome-scale metabolic model of Roseburia sp. CAG:197 (metagenomic species pangenome msp_0169): 37 reactions.
The model file names no subsystems; reactions are grouped by the subsystem or pathway that their identifiers have in BiGG, VMH, KEGG or MetaCyc, so a group may be only a fragment of its pathway.

- ATP + Acetyl-CoA + H2CO3 <=> ADP + Phosphate + H+ + Malonyl-CoA in the cytosol. Acetyl-CoA:carbon-dioxide ligase (ADP-forming) (EC 6.4.1.2), no gene assigned.
- Malonyl-CoA + ACP <=> CoA + Malonyl-acyl-carrierprotein- in the cytosol. malonyl-ACP:[acyl-carrier-protein] transferase (EC 2.3.1.0, 2.3.1.39, 2.3.1.85, 2.3.1.86), no gene assigned.
- H+ + Octanoyl-ACP + Malonyl-acyl-carrierprotein- => CO2 + 3-oxodecanoyl-acp + ACP in the cytosol. Octanoyl-[acyl-carrier protein]:malonyl-[acyl-carrier-protein] (EC 2.3.1.41, 2.3.1.85, 2.3.1.86, 2.3.1.179, 2.3.1.180), no gene assigned.
- NADPH + H+ + 3-oxodecanoyl-acp => NADP + (R)-3-Hydroxydecanoyl-[acyl-carrier protein] in the cytosol. (3R)-3-Hydroxydecanoyl-[acyl-carrier-protein]:NADP+ oxidoreductase (EC 1.1.1.100, 2.3.1.85, 2.3.1.86), no gene assigned.
- (R)-3-Hydroxydecanoyl-[acyl-carrier protein] <=> H2O + (2E)-Decenoyl-[acp] in the cytosol. (3R)-3-Hydroxybutanoyl-[acyl-carrier-protein] hydro-lyase (EC 2.3.1.85, 2.3.1.86, 4.2.1.58, 4.2.1.60, 4.2.1.61), no gene assigned.
- NADH + H+ + (2E)-Decenoyl-[acp] => NAD + Decanoyl-ACP in the cytosol. Decanoyl-[acyl-carrier protein]:malonyl-CoA (EC 1.3.1.9, 2.3.1.86), no gene assigned.
- H+ + Decanoyl-ACP + Malonyl-acyl-carrierprotein- => CO2 + 3-oxododecanoyl-acp + ACP in the cytosol. Decanoyl-[acyl-carrier protein]:malonyl-[acyl-carrier-protein] (EC 2.3.1.41, 2.3.1.85, 2.3.1.86, 2.3.1.179, 2.3.1.180), no gene assigned.
- NADPH + H+ + 3-oxododecanoyl-acp => NADP + D-3-Hydroxydodecanoyl-[acp] in the cytosol. (3R)-3-Hydroxydodecanoyl-[acyl-carrier-protein]:NADP+ oxidoreductase (EC 1.1.1.100, 2.3.1.85, 2.3.1.86), no gene assigned.
- D-3-Hydroxydodecanoyl-[acp] <=> H2O + (2E)-Dodecenoyl-[acp] in the cytosol. (3R)-3-Hydroxybutanoyl-[acyl-carrier-protein] hydro-lyase (EC 2.3.1.85, 2.3.1.86, 4.2.1.58, 4.2.1.60, 4.2.1.61), no gene assigned.
- NADH + H+ + (2E)-Dodecenoyl-[acp] => NAD + Dodecanoyl-ACP in the cytosol. Dodecanoyl-[acyl-carrier protein]:malonyl-CoA (EC 1.3.1.9, 2.3.1.86), no gene assigned.
- H+ + Dodecanoyl-ACP + Malonyl-acyl-carrierprotein- => CO2 + 3-oxotetradecanoyl-acp + ACP in the cytosol. dodecanoyl-[acyl-carrier-protein]:malonyl-[acyl-carrier-protein] (EC 2.3.1.41, 2.3.1.85, 2.3.1.86, 2.3.1.179, 2.3.1.180), no gene assigned.
- NADPH + H+ + 3-oxotetradecanoyl-acp => NADP + HMA in the cytosol. (3R)-3-Hydroxytetradecanoyl-[acyl-carrier-protein]:NADP+ (EC 1.1.1.100, 2.3.1.85, 2.3.1.86), no gene assigned.
- HMA <=> H2O + (2E)-Tetradecenoyl-[acp] in the cytosol. (3R)-3-Hydroxypalmitoyl-[acyl-carrier-protein] hydro-lyase (EC 2.3.1.85, 2.3.1.86, 4.2.1.61), no gene assigned.
- NADH + H+ + (2E)-Tetradecenoyl-[acp] => NAD + Myristoyl-ACP in the cytosol. Tetradecanoyl-[acyl-carrier protein]:malonyl-CoA (EC 1.3.1.9, 2.3.1.86), no gene assigned.
- H+ + Myristoyl-ACP + Malonyl-acyl-carrierprotein- => CO2 + 3-oxohexadecanoyl-acp + ACP in the cytosol. Tetradecanoyl-[acyl-carrier protein]:malonyl-[acyl-carrier-protein] (EC 2.3.1.41, 2.3.1.85, 2.3.1.86, 2.3.1.179, 2.3.1.180), no gene assigned.
- NADPH + H+ + 3-oxohexadecanoyl-acp => NADP + R-3-hydroxypalmitoyl-acyl-carrierprotein- in the cytosol. (3R)-3-Hydroxypalmitoyl-[acyl-carrier-protein]:NADP+ oxidoreductase (EC 1.1.1.100, 2.3.1.85, 2.3.1.86), no gene assigned.
- R-3-hydroxypalmitoyl-acyl-carrierprotein- <=> H2O + (2E)-Hexadecenoyl-[acp] in the cytosol. (3R)-3-Hydroxypalmitoyl-[acyl-carrier-protein] hydro-lyase (EC 2.3.1.85, 2.3.1.86, 4.2.1.61), no gene assigned.
- NADH + H+ + (2E)-Hexadecenoyl-[acp] => NAD + hexadecanoyl-acp in the cytosol. Hexadecanoyl-[acyl-carrier protein]:malonyl-CoA (EC 1.3.1.9, 2.3.1.86), no gene assigned.
- H2O + Dodecanoyl-ACP => H+ + ddca + ACP in the cytosol. Dodecanoyl-[acyl-carrier-protein] hydrolase (EC 3.1.2.21, 3.1.2.14), no gene assigned.
- H2O + Decanoyl-ACP => H+ + Decanoate + ACP in the cytosol. fatty-acyl-ACP hydrolase (EC 3.1.2.14, 3.1.2.-), no gene assigned.
- H+ + Butyryl-ACP + Malonyl-acyl-carrierprotein- => CO2 + 3-Oxohexanoyl-[acp] + ACP in the cytosol. butyryl-[acyl-carrier protein]:malonyl-[acyl-carrier-protein] (EC 2.3.1.41, 2.3.1.85, 2.3.1.86, 2.3.1.179, 2.3.1.180), no gene assigned.
- NADPH + H+ + 3-Oxohexanoyl-[acp] => NADP + D-3-Hydroxyhexanoyl-[acp] in the cytosol. (3R)-3-Hydroxyhexanoyl-[acyl-carrier-protein]:NADP+ oxidoreductase (EC 1.1.1.100, 2.3.1.85, 2.3.1.86), no gene assigned.
- D-3-Hydroxyhexanoyl-[acp] <=> H2O + (2E)-Hexenoyl-[acp] in the cytosol. (3R)-3-Hydroxybutanoyl-[acyl-carrier-protein] hydro-lyase (EC 2.3.1.85, 2.3.1.86, 4.2.1.58), no gene assigned.
- NADH + H+ + (2E)-Hexenoyl-[acp] => NAD + Hexanoyl-ACP in the cytosol. Hexanoyl-[acyl-carrier protein]:malonyl-CoA (EC 1.3.1.9, 2.3.1.86), no gene assigned.
- H+ + Hexanoyl-ACP + Malonyl-acyl-carrierprotein- => CO2 + 3-oxooctanoyl-acp + ACP in the cytosol. hexanoyl-[acyl-carrier protein]:malonyl-[acyl-carrier-protein] (EC 2.3.1.41, 2.3.1.85, 2.3.1.86, 2.3.1.179, 2.3.1.180), no gene assigned.
- NADPH + H+ + 3-oxooctanoyl-acp => NADP + (R)-3-Hydroxyoctanoyl-[acyl-carrier protein] in the cytosol. (3R)-3-Hydroxyoctanoyl-[acyl-carrier-protein]:NADP+ oxidoreductase (EC 1.1.1.100, 2.3.1.85, 2.3.1.86), no gene assigned.
- (R)-3-Hydroxyoctanoyl-[acyl-carrier protein] <=> H2O + (2E)-Octenoyl-[acp] in the cytosol. (3R)-3-Hydroxybutanoyl-[acyl-carrier-protein] hydro-lyase (EC 2.3.1.85, 2.3.1.86, 4.2.1.58, 4.2.1.59, 4.2.1.61), no gene assigned.
- NADH + H+ + (2E)-Octenoyl-[acp] => NAD + Octanoyl-ACP in the cytosol. Octanoyl-[acyl-carrier protein]:malonyl-CoA (EC 1.3.1.9, 2.3.1.86), no gene assigned.
- H2O + Octanoyl-ACP => H+ + octanoate + ACP in the cytosol. fatty-acyl-ACP hydrolase (EC 3.1.2.14, 3.1.2.-), no gene assigned.
- H+ + Malonyl-acyl-carrierprotein- + Acetyl-ACP => CO2 + Acetoacetyl-ACP + ACP in the cytosol. Acyl-[acyl-carrier-protein]:malonyl-[acyl-carrier-protein] (EC 2.3.1.41, 2.3.1.85, 2.3.1.86, 2.3.1.179, 2.3.1.180), no gene assigned.
- NADP + (R)-3-Hydroxybutanoyl-[acyl-carrier protein] <=> NADPH + H+ + Acetoacetyl-ACP in the cytosol. (3R)-3-Hydroxybutanoyl-[acyl-carrier protein]:NADP+ oxidoreductase (EC 1.1.1.100, 2.3.1.85, 2.3.1.86), no gene assigned.
- ATP + CoA + H+ + Palmitate => PPi + AMP + Palmitoyl-CoA in the cytosol. Palmitate:CoA ligase (AMP-forming) (EC 6.2.1.3), no gene assigned.
- (R)-3-Hydroxybutanoyl-[acyl-carrier protein] <=> H2O + But-2-enoyl-[acyl-carrier protein] in the cytosol. (3R)-3-Hydroxybutanoyl-[acyl-carrier-protein] hydro-lyase (EC 4.2.1.58), no gene assigned.
- NADH + H+ + But-2-enoyl-[acyl-carrier protein] => NAD + Butyryl-ACP in the cytosol. Butyryl-[acyl-carrier protein]:malonyl-CoA (EC 1.3.1.9, 2.3.1.86), no gene assigned.
- NADPH + H+ + 3-Oxostearoyl-[acp] => NADP + 3-Hydroxystearoyl-[acp] in the cytosol. 3oxoacyl-acp reductase (c18:0) (EC 1.1.1.100), no gene assigned.
- H2O + (2E)-Octadecenoyl-[acp] => 3-Hydroxystearoyl-[acp] in the cytosol. 3hydroxyacyl-acp dehydratase (c18:0) (EC 4.2.1.-), no gene assigned.
- NADH + H+ + (2E)-Octadecenoyl-[acp] => NAD + Stearoyl-[acyl-carrier protein] in the cytosol. rxn07579 (EC 1.3.1.-), no gene assigned.

Subsystem: Fatty acid biosynthesis